# Metabolic pathways - Schinkia acidoalkalinis CFF1
KEGG pathway sacl01100
Organism: Schinkia acidoalkalinis CFF1
Projected from a reference pathway through KEGG orthologs, so not all of it need apply to this organism.
Only part of this genome's gene assignments is listed here.
Class: Pathway map

## C10-C20 isoprenoid biosynthesis, bacteria (module M00364, partly present)
1) Dimethylallyl diphosphate + Isopentenyl diphosphate <=> Geranyl diphosphate. Dimethylallyl diphosphate + Isopentenyl diphosphate <=> Diphosphate + Geranyl diphosphate (R01658, EC 2.5.1.1). Catalysed by geranylgeranyl diphosphate synthase, type II: ACNQFZ_17305.
2) Geranyl diphosphate + Isopentenyl diphosphate <=> trans,trans-Farnesyl diphosphate. Geranyl diphosphate + Isopentenyl diphosphate <=> Diphosphate + trans,trans-Farnesyl diphosphate (R02003, EC 2.5.1.10). Catalysed by geranylgeranyl diphosphate synthase, type II: ACNQFZ_17305.
3) trans,trans-Farnesyl diphosphate + Isopentenyl diphosphate <=> Geranylgeranyl diphosphate. trans,trans-Farnesyl diphosphate + Isopentenyl diphosphate <=> Diphosphate + Geranylgeranyl diphosphate (R02061, EC 2.5.1.29). Catalysed by geranylgeranyl diphosphate synthase, type II: ACNQFZ_17305.

## Glycine cleavage system (module M00621, partly present)
1) Glycine + Lipoylprotein <=> [Protein]-S8-aminomethyldihydrolipoyllysine + CO2. Reaction R03425.
2) [Protein]-S8-aminomethyldihydrolipoyllysine + Tetrahydrofolate <=> Dihydrolipoylprotein + 5,10-Methylenetetrahydrofolate + Ammonia (R04125, EC 2.1.2.10). Catalysed by glycine cleavage system T protein (aminomethyltransferase): gcvT (ACNQFZ_17100).
3) Dihydrolipoylprotein <=> Lipoylprotein. Dihydrolipoylprotein + NAD+ <=> Lipoylprotein + NADH + H+ (R03815, EC 1.8.1.4). Catalysed by dihydrolipoyl dehydrogenase: lpdA (ACNQFZ_03910), lpdA (ACNQFZ_17360).
4) From the substrate of step 2: Glycine + Tetrahydrofolate <=> Ammonia + 5,10-Methylenetetrahydrofolate. Glycine + Tetrahydrofolate + NAD+ <=> 5,10-Methylenetetrahydrofolate + Ammonia + CO2 + NADH + H+ (R01221, EC 1.4.1.27). Catalysed by dihydrolipoyl dehydrogenase: lpdA; glycine cleavage system T protein (aminomethyltransferase): gcvT.

## Further reactions
Acetyl-[acyl-carrier protein] + Malonyl-[acyl-carrier protein] <=> Acetoacetyl-[acp]. Acetyl-[acyl-carrier protein] + Malonyl-[acyl-carrier protein] <=> Acetoacetyl-[acp] + CO2 + Acyl-carrier protein (R04355, EC 2.3.1.179). Catalysed by 3-oxoacyl-[acyl-carrier-protein] synthase II: fabF (ACNQFZ_05355).
Butyryl-[acp] + Malonyl-[acyl-carrier protein] <=> 3-Oxohexanoyl-[acp]. Butyryl-[acp] + Malonyl-[acyl-carrier protein] <=> 3-Oxohexanoyl-[acp] + CO2 + Acyl-carrier protein (R04952, EC 2.3.1.179). Catalysed by 3-oxoacyl-[acyl-carrier-protein] synthase II: fabF.
Hexanoyl-[acp] + Malonyl-[acyl-carrier protein] <=> 3-Oxooctanoyl-[acp]. Hexanoyl-[acp] + Malonyl-[acyl-carrier protein] <=> 3-Oxooctanoyl-[acp] + CO2 + Acyl-carrier protein (R04957, EC 2.3.1.179). Catalysed by 3-oxoacyl-[acyl-carrier-protein] synthase II: fabF.
Octanoyl-[acp] + Malonyl-[acyl-carrier protein] <=> 3-Oxodecanoyl-[acp]. Octanoyl-[acp] + Malonyl-[acyl-carrier protein] <=> 3-Oxodecanoyl-[acp] + CO2 + Acyl-carrier protein (R04960, EC 2.3.1.179). Catalysed by 3-oxoacyl-[acyl-carrier-protein] synthase II: fabF.
Decanoyl-[acp] + Malonyl-[acyl-carrier protein] <=> 3-Oxododecanoyl-[acp]. Decanoyl-[acp] + Malonyl-[acyl-carrier protein] <=> 3-Oxododecanoyl-[acp] + CO2 + Acyl-carrier protein (R04963, EC 2.3.1.179). Catalysed by 3-oxoacyl-[acyl-carrier-protein] synthase II: fabF.
Dodecanoyl-[acyl-carrier protein] + Malonyl-[acyl-carrier protein] <=> 3-Oxotetradecanoyl-[acp]. Dodecanoyl-[acyl-carrier protein] + Malonyl-[acyl-carrier protein] <=> 3-Oxotetradecanoyl-[acp] + CO2 + Acyl-carrier protein (R04726, EC 2.3.1.179). Catalysed by 3-oxoacyl-[acyl-carrier-protein] synthase II: fabF.
Tetradecanoyl-[acp] + Malonyl-[acyl-carrier protein] <=> 3-Oxohexadecanoyl-[acp]. Tetradecanoyl-[acp] + Malonyl-[acyl-carrier protein] <=> 3-Oxohexadecanoyl-[acp] + CO2 + Acyl-carrier protein (R04968, EC 2.3.1.179). Catalysed by 3-oxoacyl-[acyl-carrier-protein] synthase II: fabF.
(R)-Methylmalonyl-CoA <=> Succinyl-CoA (R00833, EC 5.4.99.2). Catalysed by methylmalonyl-CoA mutase: scpA (ACNQFZ_17385).
Fumarate <=> (S)-Malate. (S)-Malate <=> Fumarate + H2O (R01082, EC 4.2.1.2). Catalysed by fumarate hydratase, class II: fumC (ACNQFZ_06140).
Pyruvate <=> Oxaloacetate. ATP + Pyruvate + HCO3- <=> ADP + Orthophosphate + Oxaloacetate (R00344, EC 6.4.1.1). Catalysed by pyruvate carboxylase: pyc (ACNQFZ_04675).
Succinate <=> Succinyl-CoA. ATP + Succinate + CoA <=> ADP + Orthophosphate + Succinyl-CoA (R00405, EC 6.2.1.5). Catalysed by succinyl-CoA synthetase alpha subunit: sucD (ACNQFZ_03195); succinyl-CoA synthetase beta subunit: sucC (ACNQFZ_03200).
L-Methionine <=> S-Adenosyl-L-methionine. Orthophosphate + Diphosphate + S-Adenosyl-L-methionine <=> ATP + L-Methionine + H2O (R00177, EC 2.5.1.6). Catalysed by S-adenosylmethionine synthetase: metK (ACNQFZ_15115).
5'-Methylthioadenosine <=> 5-Methylthio-D-ribose. 5'-Methylthioadenosine + H2O <=> Adenine + 5-Methylthio-D-ribose (R01401, EC 3.2.2.9). Catalysed by adenosylhomocysteine nucleosidase: mtnN (ACNQFZ_16495).
Cobalt-sirohydrochlorin <=> Cobalt-factor III. Cobalt-sirohydrochlorin + S-Adenosyl-L-methionine <=> Cobalt-factor III + S-Adenosyl-L-homocysteine (R05808, EC 2.1.1.151). Catalysed by precorrin-2/cobalt-factor-2 C20-methyltransferase: cobI (ACNQFZ_04090).
5'-Phosphoribosyl-N-formylglycinamide <=> 2-(Formamido)-N1-(5'-phosphoribosyl)acetamidine. ATP + 5'-Phosphoribosyl-N-formylglycinamide + L-Glutamine + H2O <=> ADP + Orthophosphate + 2-(Formamido)-N1-(5'-phosphoribosyl)acetamidine + L-Glutamate (R04463, EC 6.3.5.3). Catalysed by phosphoribosylformylglycinamidine synthase subunit PurL: purL (ACNQFZ_08985).
2-(Formamido)-N1-(5'-phosphoribosyl)acetamidine <=> Aminoimidazole ribotide. ATP + 2-(Formamido)-N1-(5'-phosphoribosyl)acetamidine <=> ADP + Orthophosphate + Aminoimidazole ribotide (R04208, EC 6.3.3.1). Catalysed by phosphoribosylformylglycinamidine cyclo-ligase: purM (ACNQFZ_08975).
Phosphoenolpyruvate <=> Pyruvate. ATP + Pyruvate <=> ADP + Phosphoenolpyruvate (R00200, EC 2.7.1.40). Catalysed by pyruvate kinase: pyk (ACNQFZ_15580).
Precorrin 2 <=> Precorrin 3A. S-Adenosyl-L-methionine + Precorrin 2 <=> S-Adenosyl-L-homocysteine + Precorrin 3A + H+ (R03948, EC 2.1.1.130). Catalysed by precorrin-2/cobalt-factor-2 C20-methyltransferase: cobI.
3-(Imidazol-4-yl)-2-oxopropyl phosphate <=> L-Histidinol phosphate. L-Histidinol phosphate + 2-Oxoglutarate <=> 3-(Imidazol-4-yl)-2-oxopropyl phosphate + L-Glutamate (R03243, EC 2.6.1.9). Catalysed by histidinol-phosphate aminotransferase: hisC (ACNQFZ_18085).
L-Glutamate <=> L-Glutamyl-tRNA(Glu). tRNA(Glu) + L-Glutamate + ATP <=> L-Glutamyl-tRNA(Glu) + Diphosphate + AMP (R05578, EC 6.1.1.24). Catalysed by nondiscriminating glutamyl-tRNA synthetase: gltX (ACNQFZ_10825).
L-Glutamyl-tRNA(Glu) <=> (S)-4-Amino-5-oxopentanoate. L-Glutamyl-tRNA(Glu) + NADPH + H+ <=> (S)-4-Amino-5-oxopentanoate + tRNA(Glu) + NADP+ (R04109, EC 1.2.1.70). Catalysed by glutamyl-tRNA reductase: hemA (ACNQFZ_15945).
Malonyl-[acp] methyl ester <=> 3-Ketoglutaryl-[acp] methyl ester. Malonyl-[acp] methyl ester + Malonyl-[acyl-carrier protein] <=> 3-Ketoglutaryl-[acp] methyl ester + CO2 + Acyl-carrier protein (R10115, EC 2.3.1.179). Catalysed by 3-oxoacyl-[acyl-carrier-protein] synthase II: fabF.
Glutaryl-[acp] methyl ester <=> 3-Ketopimeloyl-[acp] methyl ester. Glutaryl-[acp] methyl ester + Malonyl-[acyl-carrier protein] <=> 3-Ketopimeloyl-[acp] methyl ester + CO2 + Acyl-carrier protein (R10119, EC 2.3.1.179). Catalysed by 3-oxoacyl-[acyl-carrier-protein] synthase II: fabF.
6,7-Dimethyl-8-(D-ribityl)lumazine <=> Riboflavin. 2 6,7-Dimethyl-8-(D-ribityl)lumazine <=> Riboflavin + 5-Amino-6-(1-D-ribitylamino)uracil (R00066, EC 2.5.1.9). Catalysed by riboflavin synthase: ribE (ACNQFZ_14490).
(2S,4S)-4-Hydroxy-2,3,4,5-tetrahydrodipicolinate <=> 2,3,4,5-Tetrahydrodipicolinate. 2,3,4,5-Tetrahydrodipicolinate + NAD+ + H2O <=> (2S,4S)-4-Hydroxy-2,3,4,5-tetrahydrodipicolinate + NADH + H+ (R04198, EC 1.17.1.8). Catalysed by 4-hydroxy-tetrahydrodipicolinate reductase: dapB (ACNQFZ_18160).
(2S,4S)-4-Hydroxy-2,3,4,5-tetrahydrodipicolinate <=> 2,3,4,5-Tetrahydrodipicolinate. 2,3,4,5-Tetrahydrodipicolinate + NADP+ + H2O <=> (2S,4S)-4-Hydroxy-2,3,4,5-tetrahydrodipicolinate + NADPH + H+ (R04199, EC 1.17.1.8). Catalysed by 4-hydroxy-tetrahydrodipicolinate reductase: dapB.
L-Cystathionine <=> L-Homocysteine. L-Cystathionine + H2O <=> L-Homocysteine + Ammonia + Pyruvate (R01286, EC 4.4.1.13). Catalysed by cysteine-S-conjugate beta-lyase: metC (ACNQFZ_14850).
(2S,3R)-3-Hydroxybutane-1,2,3-tricarboxylate <=> Succinate. (2S,3R)-3-Hydroxybutane-1,2,3-tricarboxylate <=> Pyruvate + Succinate (R00409, EC 4.1.3.30). Catalysed by isocitrate/methylisocitrate lyase: aceA (ACNQFZ_05905).
Enzyme N6-(dihydrolipoyl)lysine <=> Enzyme N6-(lipoyl)lysine. Enzyme N6-(dihydrolipoyl)lysine + NAD+ <=> Enzyme N6-(lipoyl)lysine + NADH + H+ (R07618, EC 1.8.1.4). Catalysed by dihydrolipoyl dehydrogenase: lpdA.
7-Carboxy-7-carbaguanine <=> 7-Cyano-7-carbaguanine. 2 ATP + Ammonia + 7-Carboxy-7-carbaguanine <=> 2 AMP + 2 Diphosphate + 7-Cyano-7-carbaguanine (R09978, EC 6.3.4.20). Catalysed by 7-cyano-7-deazaguanine synthase: queC (ACNQFZ_02035).
2-Dehydro-3-deoxy-D-arabino-heptonate 7-phosphate <=> 3-Dehydroquinate. 2-Dehydro-3-deoxy-D-arabino-heptonate 7-phosphate <=> 3-Dehydroquinate + Orthophosphate (R03083, EC 4.2.3.4). Catalysed by 3-dehydroquinate synthase: aroB (ACNQFZ_18055).
Orotate + 5-Phospho-alpha-D-ribose 1-diphosphate <=> Orotidine 5'-phosphate. Orotidine 5'-phosphate + Diphosphate <=> Orotate + 5-Phospho-alpha-D-ribose 1-diphosphate (R01870, EC 2.4.2.10). Catalysed by orotate phosphoribosyltransferase: pyrE (ACNQFZ_03405).
Urocanate <=> 4-Imidazolone-5-propanoate. 4-Imidazolone-5-propanoate <=> Urocanate + H2O (R02914, EC 4.2.1.49). Catalysed by urocanate hydratase: hutU (ACNQFZ_21490).
Isocitrate <=> Glyoxylate. Isocitrate <=> Succinate + Glyoxylate (R00479, EC 4.1.3.1). Catalysed by isocitrate/methylisocitrate lyase: aceA.
L-Threonine <=> 2-Oxobutanoate. L-Threonine <=> 2-Oxobutanoate + Ammonia (R00996, EC 4.3.1.19). Catalysed by threonine dehydratase: ilvA (ACNQFZ_01865).
S-Adenosyl-L-homocysteine <=> S-Ribosyl-L-homocysteine. S-Adenosyl-L-homocysteine + H2O <=> S-Ribosyl-L-homocysteine + Adenine (R00194, EC 3.2.2.9). Catalysed by adenosylhomocysteine nucleosidase: mtnN.
dTMP <=> dTDP. ATP + dTMP <=> ADP + dTDP (R02094, EC 2.7.4.9). Catalysed by dTMP kinase: tmk (ACNQFZ_11225).
alpha-D-Glucosamine 1-phosphate <=> N-Acetyl-alpha-D-glucosamine 1-phosphate. Acetyl-CoA + alpha-D-Glucosamine 1-phosphate <=> CoA + N-Acetyl-alpha-D-glucosamine 1-phosphate (R05332, EC 2.3.1.157). Catalysed by bifunctional UDP-N-acetylglucosamine pyrophosphorylase / glucosamine-1-phosphate N-acetyltransferase: glmU (ACNQFZ_11125).
N-Acetyl-alpha-D-glucosamine 1-phosphate <=> UDP-N-acetyl-alpha-D-glucosamine. UTP + N-Acetyl-alpha-D-glucosamine 1-phosphate <=> Diphosphate + UDP-N-acetyl-alpha-D-glucosamine (R00416, EC 2.7.7.23). Catalysed by bifunctional UDP-N-acetylglucosamine pyrophosphorylase / glucosamine-1-phosphate N-acetyltransferase: glmU.
L-Tyrosine <=> 3-(4-Hydroxyphenyl)pyruvate. L-Tyrosine + 2-Oxoglutarate <=> 3-(4-Hydroxyphenyl)pyruvate + L-Glutamate (R00734, EC 2.6.1.9). Catalysed by histidinol-phosphate aminotransferase: hisC.
L-Serine <=> Pyruvate. L-Serine <=> Pyruvate + Ammonia (R00220, EC 4.3.1.19). Catalysed by threonine dehydratase: ilvA.
Xanthosine 5'-phosphate <=> GMP. ATP + Xanthosine 5'-phosphate + Ammonia <=> AMP + Diphosphate + GMP (R01230, EC 6.3.5.2). Catalysed by GMP synthase (glutamine-hydrolysing): guaA (ACNQFZ_09060).
Xanthosine 5'-phosphate <=> GMP. ATP + Xanthosine 5'-phosphate + L-Glutamine + H2O <=> AMP + Diphosphate + GMP + L-Glutamate (R01231, EC 6.3.5.2). Catalysed by GMP synthase (glutamine-hydrolysing): guaA.
Agmatine <=> Putrescine. Agmatine + H2O <=> Putrescine + Urea (R01157, EC 3.5.3.11). Catalysed by agmatinase: speB (ACNQFZ_12220).
UDP-alpha-D-galactose <=> UDP-glucose. UDP-glucose <=> UDP-alpha-D-galactose (R00291, EC 5.1.3.2). Catalysed by UDP-glucose 4-epimerase: galE (ACNQFZ_12990).
Phenylpyruvate <=> L-Phenylalanine. L-Phenylalanine + 2-Oxoglutarate <=> Phenylpyruvate + L-Glutamate (R00694, EC 2.6.1.9). Catalysed by histidinol-phosphate aminotransferase: hisC.
Ubiquinone + NADH + H+ => Ubiquinol + NAD+. Ubiquinone + NADH + H+ + 4 H+ <=> Ubiquinol + NAD+ + 4 H+ (R11945, EC 7.1.1.2). Catalysed by NADH-quinone oxidoreductase subunit H: nuoH (ACNQFZ_12520).
D-Ribose 5-phosphate + D-Glyceraldehyde 3-phosphate + L-Glutamine <=> Pyridoxal phosphate. D-Ribose 5-phosphate + D-Glyceraldehyde 3-phosphate + L-Glutamine <=> Pyridoxal phosphate + L-Glutamate + 3 H2O + Orthophosphate (R10089, EC 4.3.3.6). Catalysed by pyridoxal 5'-phosphate synthase pdxS subunit: pdxS (ACNQFZ_11510).
2-Oxoadipate <=> Glutaryl-CoA. 2-Oxoadipate + CoA + NAD+ <=> Glutaryl-CoA + CO2 + NADH + H+ (R01933, EC 1.2.1.-). Catalysed by dihydrolipoyl dehydrogenase: lpdA.
Malonyl-[acyl-carrier protein] + Hexadecanoyl-[acp] <=> 3-Oxostearoyl-[acp]. Hexadecanoyl-[acp] + Malonyl-[acyl-carrier protein] <=> 3-Oxostearoyl-[acp] + Acyl-carrier protein + CO2 (R07762, EC 2.3.1.179). Catalysed by 3-oxoacyl-[acyl-carrier-protein] synthase II: fabF.
Pyruvate <=> Acetyl-CoA. Pyruvate + CoA + NAD+ <=> Acetyl-CoA + CO2 + NADH + H+ (R00209, EC 1.2.1.104). Catalysed by dihydrolipoyl dehydrogenase: lpdA.
Pyruvate <=> L-Cysteine. L-Cysteine + H2O <=> Hydrogen sulfide + Pyruvate + Ammonia (R00782, EC 4.4.1.13). Catalysed by cysteine-S-conjugate beta-lyase: metC.
L-Cystine <=> Thiocysteine. L-Cystine + H2O <=> Pyruvate + Ammonia + Thiocysteine (R02408, EC 4.4.1.13). Catalysed by cysteine-S-conjugate beta-lyase: metC.
Phosphoenolpyruvate <=> Pyruvate. Nucleoside triphosphate + Pyruvate <=> NDP + Phosphoenolpyruvate (R02320, EC 2.7.1.40). Catalysed by pyruvate kinase: pyk.
2-Oxoglutarate <=> Succinyl-CoA. 2-Oxoglutarate + CoA + NAD+ <=> Succinyl-CoA + CO2 + NADH + H+ (R08549, EC 1.2.1.105). Catalysed by dihydrolipoyl dehydrogenase: lpdA.
Itaconate <=> Itaconyl-CoA. ATP + Itaconate + CoA <=> ADP + Orthophosphate + Itaconyl-CoA (R02404, EC 6.2.1.5). Catalysed by succinyl-CoA synthetase alpha subunit: sucD; succinyl-CoA synthetase beta subunit: sucC.
GDP <=> GTP. GTP + Pyruvate <=> GDP + Phosphoenolpyruvate (R00430, EC 2.7.1.40). Catalysed by pyruvate kinase: pyk.
Guanine <=> GMP. GMP + Diphosphate <=> Guanine + 5-Phospho-alpha-D-ribose 1-diphosphate (R01229, EC 2.4.2.8). Catalysed by hypoxanthine phosphoribosyltransferase: hpt (ACNQFZ_11025).
Xanthine <=> Xanthosine 5'-phosphate. Xanthosine 5'-phosphate + Diphosphate <=> Xanthine + 5-Phospho-alpha-D-ribose 1-diphosphate (R02142, EC 2.4.2.8). Catalysed by hypoxanthine phosphoribosyltransferase: hpt.
Tetrahydrofolate <=> 10-Formyltetrahydrofolate. 10-Formyltetrahydrofolate + H2O <=> Formate + Tetrahydrofolate (R00944, EC 3.5.1.10). Catalysed by formyltetrahydrofolate deformylase: purU (ACNQFZ_08890).
dATP <=> dADP. dATP + Pyruvate <=> dADP + Phosphoenolpyruvate (R01138, EC 2.7.1.40). Catalysed by pyruvate kinase: pyk.
IMP <=> Hypoxanthine. IMP + Diphosphate <=> Hypoxanthine + 5-Phospho-alpha-D-ribose 1-diphosphate (R01132, EC 2.4.2.8). Catalysed by hypoxanthine phosphoribosyltransferase: hpt.
CMP <=> Cytidine. ATP + Cytidine <=> ADP + CMP (R00513, EC 2.7.1.48). Catalysed by uridine kinase: udk (ACNQFZ_16475).
CMP <=> Cytidine. UTP + Cytidine <=> UDP + CMP (R00516). Catalysed by uridine kinase: udk.
CMP <=> Cytidine. GTP + Cytidine <=> GDP + CMP (R00517, EC 2.7.1.48). Catalysed by uridine kinase: udk.
CMP <=> Cytidine. dATP + Cytidine <=> dADP + CMP (R01548). Catalysed by uridine kinase: udk.
CMP <=> Cytidine. dGTP + Cytidine <=> dGDP + CMP (R02091). Catalysed by uridine kinase: udk.
CMP <=> Cytidine. dCTP + Cytidine <=> dCDP + CMP (R02371). Catalysed by uridine kinase: udk.
CMP <=> Cytidine. dUTP + Cytidine <=> dUDP + CMP (R02372). Catalysed by uridine kinase: udk.
dUDP <=> dUMP. ATP + dUMP <=> ADP + dUDP (R02098, EC 2.7.4.9). Catalysed by dTMP kinase: tmk.
UMP <=> Uridine. UTP + Uridine <=> UDP + UMP (R00967). Catalysed by uridine kinase: udk.
UMP <=> Uridine. GTP + Uridine <=> GDP + UMP (R00968, EC 2.7.1.48). Catalysed by uridine kinase: udk.
UMP <=> Uridine. ITP + Uridine <=> IDP + UMP (R00970). Catalysed by uridine kinase: udk.
UMP <=> Uridine. dGTP + Uridine <=> dGDP + UMP (R01880). Catalysed by uridine kinase: udk.
UMP <=> Uridine. dTTP + Uridine <=> dTDP + UMP (R02097). Catalysed by uridine kinase: udk.
UMP <=> Uridine. dCTP + Uridine <=> dCDP + UMP (R02327). Catalysed by uridine kinase: udk.
UMP <=> Uridine. dUTP + Uridine <=> dUDP + UMP (R02332). Catalysed by uridine kinase: udk.
Links Menaquinol and Menaquinone. 2 Menaquinol + Oxygen + n H+ <=> 2 Menaquinone + 2 H2O + n H+ (R09492, EC 7.1.1.5). Catalysed by cytochrome aa3-600 menaquinol oxidase subunit III: qoxC (ACNQFZ_07235).
dGDP <=> dGTP. dGTP + Pyruvate <=> dGDP + Phosphoenolpyruvate (R01858, EC 2.7.1.40). Catalysed by pyruvate kinase: pyk.
Urea <=> HCO3-. Urea + 2 H2O <=> HCO3- + 2 Ammonia (R13420, EC 3.5.1.5). Catalysed by urease subunit alpha: ureC (ACNQFZ_06845).
L-Glutamyl-tRNA(Gln) <=> L-Glutamate. ATP + L-Glutamate + tRNA(Gln) <=> AMP + Diphosphate + L-Glutamyl-tRNA(Gln) (R03651, EC 6.1.1.24). Catalysed by nondiscriminating glutamyl-tRNA synthetase: gltX.
L-Selenocystathionine <=> Selenohomocysteine. L-Selenocystathionine + H2O <=> Selenohomocysteine + Ammonia + Pyruvate (R04941, EC 4.4.1.13). Catalysed by cysteine-S-conjugate beta-lyase: metC.
Acyl-[acyl-carrier protein] + Malonyl-[acyl-carrier protein] <=> 3-Oxoacyl-[acyl-carrier protein] + CO2 + Acyl-carrier protein (R02768, EC 2.3.1.179). Catalysed by 3-oxoacyl-[acyl-carrier-protein] synthase II: fabF.

## Other genes on the map
atpE (ACNQFZ_12465): F-type H+-transporting ATPase subunit c [K02110]
atpA (ACNQFZ_12480): F-type H+/Na+-transporting ATPase subunit alpha [K02111; EC 7.1.2.2, 7.2.2.1]
ctaF (ACNQFZ_03770): cytochrome c oxidase subunit IV [K02277; EC 7.1.1.9]
qcrB (ACNQFZ_18125): quinol---cytochrome c reductase cytochrome b subunit, bacillus type [K03887; EC 7.1.1.8]

## Modules complete in this genome
De novo purine biosynthesis, PRPP + glutamine => IMP (M00048)
Cytochrome bc1 complex respiratory unit (M00151)
Cytochrome c oxidase, prokaryotes (M00155)
Cytochrome aa3-600 menaquinol oxidase (M00416)
Isoleucine biosynthesis, threonine => 2-oxobutanoate => isoleucine (M00570)
F-type ATPase, prokaryotes and chloroplasts (M00157)
